One subsystem of NFructModel (HelgeMonsson/MasterThesis), a genome-scale metabolic model of Escherichia coli str. K-12 substr. MG1655: 276 reactions and 9 genes (part 2 of 2).
The model file names no subsystems; reactions are grouped by the subsystem or pathway that their identifiers have in BiGG, VMH, KEGG or MetaCyc, so a group may be only a fragment of its pathway.

reaction | equation | compartment | EC | gene rule | PMID
Glycerol-2-phosphate transport via diffusion (extracellular to periplasm) | Glycerol 2-phosphate [extracellular space] <-> Glycerol 2-phosphate [periplasm] | several | - | phoE [b0241] or ompF [b0929] or ompN [b1377] or ompC [b2215] | -
Glycerol-3-phosphate transport via diffusion (extracellular to periplasm) | Glycerol 3-phosphate [extracellular space] <-> Glycerol 3-phosphate [periplasm] | several | - | phoE [b0241] or ompF [b0929] or ompN [b1377] or ompC [b2215] | -
D-glycerate transport via diffusion (extracellular to periplasm) | (R)-Glycerate [extracellular space] <-> (R)-Glycerate [periplasm] | several | - | phoE [b0241] or ompF [b0929] or ompN [b1377] or ompC [b2215] | -
Glycolate transport via diffusion (extracellular to periplasm) | Glycolate [extracellular space] <-> Glycolate [periplasm] | several | - | phoE [b0241] or ompF [b0929] or ompN [b1377] or ompC [b2215] | -
Glycerol transport via diffusion (extracellular to periplasm) | Glycerol [extracellular space] <-> Glycerol [periplasm] | several | - | phoE [b0241] or ompF [b0929] or ompN [b1377] or ompC [b2215] | -
Glycine transport via diffusion (extracellular to periplasm) | Glycine [extracellular space] <-> Glycine [periplasm] | several | - | phoE [b0241] or ompF [b0929] or ompN [b1377] or ompC [b2215] | -
GMP transport via diffusion (extracellular to periplasm) | GMP [extracellular space] <-> GMP [periplasm] | several | - | ompC [b2215] or phoE [b0241] or ompF [b0929] or ompN [b1377] | -
Guanosine transport via diffusion (extracellular to periplasm) | Guanosine [extracellular space] <-> Guanosine [periplasm] | several | - | phoE [b0241] or ompF [b0929] or ompN [b1377] or ompC [b2215] | -
Glutathione (ox) transport via diffusion (extracellular to periplasm) | Oxidized glutathione [extracellular space] <-> Oxidized glutathione [periplasm] | several | - | phoE [b0241] or ompF [b0929] or ompN [b1377] or ompC [b2215] | -
Glutathione transport via diffusion (extracellular to periplasm) | Reduced glutathione [extracellular space] <-> Reduced glutathione [periplasm] | several | - | phoE [b0241] or ompF [b0929] or ompN [b1377] or ompC [b2215] | -
GTP transport via diffusion (extracellular to periplasm) | GTP [extracellular space] <-> GTP [periplasm] | several | - | ompN [b1377] or ompC [b2215] or phoE [b0241] or ompF [b0929] | -
Hydrogen peroxide transport via diffusion (external) | Hydrogen peroxide [extracellular space] <-> Hydrogen peroxide [periplasm] | several | - | phoE [b0241] or ompF [b0929] or ompN [b1377] or ompC [b2215] | -
H2O transport via diffusion (extracellular to periplasm) | H2O [extracellular space] <-> H2O [periplasm] | several | - | ompL [b3875] or spontaneous or ompG [b1319] or ompA [b0957] or ompC [b2215] or phoE [b0241] or ompN [b1377] or ompF [b0929] | -
H2s transport via diffusion (extracellular to periplasm) | Hydrogen sulfide [extracellular space] <-> Hydrogen sulfide [periplasm] | several | - | ompN [b1377] or ompC [b2215] or phoE [b0241] or ompF [b0929] | -
Hydrogen transport via diffusion (extracellular to periplasm) | Hydrogen [extracellular space] <-> Hydrogen [periplasm] | several | - | phoE [b0241] or ompF [b0929] or ompN [b1377] or ompC [b2215] | -
3-hydroxycinnamic acid transport via diffusion (extracellular to periplasm) | 3-hydroxycinnamic acid [extracellular space] <-> 3-hydroxycinnamic acid [periplasm] | several | - | phoE [b0241] or ompF [b0929] or ompN [b1377] or ompC [b2215] | -
Mercury (Hg+2) transport via diffusion (extracellular to periplasm) | Mercury charged 2 [extracellular space] <-> Mercury charged 2 [periplasm] | several | - | phoE [b0241] or ompF [b0929] or ompN [b1377] or ompC [b2215] | -
L-histidine transport via diffusion (extracellular to periplasm) | L-Histidine [extracellular space] <-> L-Histidine [periplasm] | several | - | phoE [b0241] or ompF [b0929] or ompN [b1377] or ompC [b2215] | -
L-homoserine transport via diffusion (extracellular to periplasm) | L-Homoserine [extracellular space] <-> L-Homoserine [periplasm] | several | - | phoE [b0241] or ompF [b0929] or ompN [b1377] or ompC [b2215] | -
3-(3-hydroxyphenyl)propionate transport via diffusion (extracellular to periplasm) | 3-(3-hydroxy-phenyl)propionate [extracellular space] <-> 3-(3-hydroxy-phenyl)propionate [periplasm] | several | - | ompF [b0929] or ompN [b1377] or ompC [b2215] or phoE [b0241] | -
Hexanoate transport via diffusion (extracellular to periplasm) | Hexanoate (n-C6:0) [extracellular space] <-> Hexanoate (n-C6:0) [periplasm] | several | - | phoE [b0241] or ompF [b0929] or ompN [b1377] or ompC [b2215] | -
Hypoxanthine transport via diffusion (extracellular to periplasm) | Hypoxanthine [extracellular space] <-> Hypoxanthine [periplasm] | several | - | ompC [b2215] or phoE [b0241] or ompF [b0929] or ompN [b1377] | -
Proton transport via diffusion (extracellular to periplasm) | H+ [extracellular space] <-> H+ [periplasm] | several | - | phoE [b0241] or ompF [b0929] or ompN [b1377] or ompC [b2215] | -
L-idonate transport via diffusion (extracellular to periplasm) | L-Idonate [extracellular space] <-> L-Idonate [periplasm] | several | - | phoE [b0241] or ompF [b0929] or ompN [b1377] or ompC [b2215] | -
L-isoleucine transport via diffusion (extracellular to periplasm) | L-Isoleucine [extracellular space] <-> L-Isoleucine [periplasm] | several | - | phoE [b0241] or ompF [b0929] or ompN [b1377] or ompC [b2215] | -
IMP transport via diffusion (extracellular to periplasm) | IMP [extracellular space] <-> IMP [periplasm] | several | - | phoE [b0241] or ompF [b0929] or ompN [b1377] or ompC [b2215] | -
Indole transport via diffusion (extracellular to periplasm) | Indole [extracellular space] <-> Indole [periplasm] | several | - | phoE [b0241] or ompF [b0929] or ompN [b1377] or ompC [b2215] | -
Inositol transport via diffusion (extracellular to periplasm) | Myo-Inositol [extracellular space] <-> Myo-Inositol [periplasm] | several | - | phoE [b0241] or ompF [b0929] or ompN [b1377] or ompC [b2215] | -
Isethionate transport via diffusion (extracellular to periplasm) | Isethionic acid [extracellular space] <-> Isethionic acid [periplasm] | several | - | phoE [b0241] or ompF [b0929] or ompN [b1377] or ompC [b2215] | -
Potassium transport via diffusion (extracellular to periplasm) | Potassium [extracellular space] <-> Potassium [periplasm] | several | - | phoE [b0241] or ompF [b0929] or ompN [b1377] or ompC [b2215] | -
L-alanyl-D-glutamate transport via diffusion (extracellular to periplasm) | L-alanine-D-glutamate [extracellular space] <-> L-alanine-D-glutamate [periplasm] | several | - | ompC [b2215] or ompN [b1377] or phoE [b0241] or ompF [b0929] | -
L-alanyl-L-glutamate transport via diffusion (extracellular to periplasm) | L-alanine-L-glutamate [extracellular space] <-> L-alanine-L-glutamate [periplasm] | several | - | ompN [b1377] or phoE [b0241] or ompF [b0929] or ompC [b2215] | -
Lactose transport via diffusion (extracellular to periplasm) | Lactose [extracellular space] <-> Lactose [periplasm] | several | - | phoE [b0241] or ompF [b0929] or ompN [b1377] or ompC [b2215] | -
L-leucine transport via diffusion (extracellular to periplasm) | L-Leucine [extracellular space] <-> L-Leucine [periplasm] | several | - | phoE [b0241] or ompF [b0929] or ompN [b1377] or ompC [b2215] | -
Lipoate transport via diffusion (extracellular to periplasm) | Lipoate [extracellular space] <-> Lipoate [periplasm] | several | - | ompN [b1377] or ompC [b2215] or ompF [b0929] or phoE [b0241] | -
L-lysine transport via diffusion (extracellular to periplasm) | L-Lysine [extracellular space] <-> L-Lysine [periplasm] | several | - | phoE [b0241] or ompF [b0929] or ompN [b1377] or ompC [b2215] | -
L-Lyxose transport via diffusion (extracellular to periplasm) | L-Lyxose [extracellular space] <-> L-Lyxose [periplasm] | several | - | phoE [b0241] or ompF [b0929] or ompN [b1377] or ompC [b2215] | -
L-lactate transport via diffusion (extracellular to periplasm) | L-Lactate [extracellular space] <-> L-Lactate [periplasm] | several | - | ompF [b0929] or ompN [b1377] or ompC [b2215] or phoE [b0241] | -
D-Malate transport via diffusion (extracellular to periplasm) | D-Malate [extracellular space] <-> D-Malate [periplasm] | several | - | ompN [b1377] or ompC [b2215] or phoE [b0241] or ompF [b0929] | -
Malate transport via diffusion (extracellular to periplasm) | L-Malate [extracellular space] <-> L-Malate [periplasm] | several | - | phoE [b0241] or ompF [b0929] or ompN [b1377] or ompC [b2215] | -
Mannose 6-phosphate transport via diffusion (extracellular to periplasm) | D-Mannose 6-phosphate [extracellular space] <-> D-Mannose 6-phosphate [periplasm] | several | - | ompC [b2215] or phoE [b0241] or ompF [b0929] or ompN [b1377] | -
2-O-alpha-mannosyl-D-glycerate transport via diffusion (extracellular to periplasm) | 2(alpha-D-Mannosyl)-D-glycerate [extracellular space] <-> 2(alpha-D-Mannosyl)-D-glycerate [periplasm] | several | - | phoE [b0241] or ompF [b0929] or ompN [b1377] or ompC [b2215] | -
D-mannose transport via diffusion (extracellular to periplasm) | D-Mannose [extracellular space] <-> D-Mannose [periplasm] | several | - | phoE [b0241] or ompF [b0929] or ompN [b1377] or ompC [b2215] | -
Melibiose transport via diffusion (extracellular to periplasm) | Melibiose [extracellular space] <-> Melibiose [periplasm] | several | - | phoE [b0241] or ompF [b0929] or ompN [b1377] or ompC [b2215] | -
Methanol transport via diffusion (extracellular to periplasm) | Methanol [extracellular space] <-> Methanol [periplasm] | several | - | ompF [b0929] or ompN [b1377] or ompC [b2215] or phoE [b0241] | -
D-methionine transport via diffusion (extracellular to periplasm) | D-Methionine [extracellular space] <-> D-Methionine [periplasm] | several | - | phoE [b0241] or ompF [b0929] or ompN [b1377] or ompC [b2215] | -
L-methionine S-oxide diffusion (extracellular) | L-Methionine Sulfoxide [extracellular space] <-> L-Methionine Sulfoxide [periplasm] | several | - | phoE [b0241] or ompF [b0929] or ompN [b1377] or ompC [b2215] | -
L-methionine R-oxide diffusion (extracellular) | L-methionine-R-sulfoxide [extracellular space] <-> L-methionine-R-sulfoxide [periplasm] | several | - | phoE [b0241] or ompF [b0929] or ompN [b1377] or ompC [b2215] | -
L-methionine transport via diffusion (extracellular to periplasm) | L-Methionine [extracellular space] <-> L-Methionine [periplasm] | several | - | phoE [b0241] or ompF [b0929] or ompN [b1377] or ompC [b2215] | -
Magnesium (Mg+2) transport via diffusion (extracellular to periplasm) | Magnesium [extracellular space] <-> Magnesium [periplasm] | several | - | phoE [b0241] or ompF [b0929] or ompN [b1377] or ompC [b2215] | -
Minocycline transport via diffusion (extracellular to periplasm) | Minocycline [extracellular space] <-> Minocycline [periplasm] | several | - | ompN [b1377] or phoE [b0241] or ompF [b0929] or ompC [b2215] | -
S-methyl-L-methionine transport via diffusion (extracellular to periplasm) | S-Methyl-L-methionine [extracellular space] <-> S-Methyl-L-methionine [periplasm] | several | - | phoE [b0241] or ompF [b0929] or ompN [b1377] or ompC [b2215] | -
Mannitol transport via diffusion (extracellular to periplasm) | D-Mannitol [extracellular space] <-> D-Mannitol [periplasm] | several | - | ompN [b1377] or ompC [b2215] or phoE [b0241] or ompF [b0929] | -
Manganese (Mn+2) transport via diffusion (extracellular to periplasm) | Manganese [extracellular space] <-> Manganese [periplasm] | several | - | phoE [b0241] or ompF [b0929] or ompN [b1377] or ompC [b2215] | -
Molybdate transport via diffusion (extracellular to periplasm) | Molybdate [extracellular space] <-> Molybdate [periplasm] | several | - | phoE [b0241] or ompF [b0929] or ompN [b1377] or ompC [b2215] | -
Methanesulfonate transport via diffusion (extracellular to periplasm) | Methanesulfonate [extracellular space] <-> Methanesulfonate [periplasm] | several | - | phoE [b0241] or ompF [b0929] or ompN [b1377] or ompC [b2215] | -
Nitrious oxide transport via diffusion (extracellular to periplasm) | Nitrous oxide [extracellular space] <-> Nitrous oxide [periplasm] | several | - | phoE [b0241] or ompF [b0929] or ompN [b1377] or ompC [b2215] | -
Nicotinic acid transport via diffusion (extracellular to periplasm) | Nicotinate [extracellular space] <-> Nicotinate [periplasm] | several | - | phoE [b0241] or ompF [b0929] or ompN [b1377] or ompC [b2215] | -
Sodium transport via diffusion (extracellular to periplasm) | Sodium [extracellular space] <-> Sodium [periplasm] | several | - | phoE [b0241] or ompF [b0929] or ompN [b1377] or ompC [b2215] | -
Ammonia transport via diffusion (extracellular to periplasm) | Ammonium [extracellular space] <-> Ammonium [periplasm] | several | - | ompN [b1377] or ompC [b2215] or phoE [b0241] or ompF [b0929] | -
Nickel transport via diffusion (extracellular to periplasm) | Nickel [extracellular space] <-> Nickel [periplasm] | several | - | phoE [b0241] or ompF [b0929] or ompN [b1377] or ompC [b2215] | -
NMN transport via diffusion (extracellular to periplasm) | NMN [extracellular space] <-> NMN [periplasm] | several | - | phoE [b0241] or ompF [b0929] or ompN [b1377] or ompC [b2215] | -
Nitrite transport via diffusion (extracellular to periplasm) | Nitrite [extracellular space] <-> Nitrite [periplasm] | several | - | phoE [b0241] or ompF [b0929] or ompN [b1377] or ompC [b2215] | -
Nitrate transport via diffusion (extracellular to periplasm) | Nitrate [extracellular space] <-> Nitrate [periplasm] | several | - | ompN [b1377] or phoE [b0241] or ompF [b0929] or ompC [b2215] | -
Nitric oxide transport via diffusion (extracellular to periplasm) | Nitric oxide [extracellular space] <-> Nitric oxide [periplasm] | several | - | phoE [b0241] or ompF [b0929] or ompN [b1377] or ompC [b2215] | -
Superoxide anion transport via diffusion (extracellular to periplasm) | Superoxide anion [extracellular space] <-> Superoxide anion [periplasm] | several | - | ompN [b1377] or ompC [b2215] or phoE [b0241] or ompF [b0929] | -
Oxygen transport via diffusion (extracellular to periplasm) | O2 [extracellular space] <-> O2 [periplasm] | several | - | phoE [b0241] or ompF [b0929] or ompN [b1377] or ompC [b2215] | -
Octanoate transport via diffusion (extracellular to periplasm) | Octanoate (n-C8:0) [extracellular space] <-> Octanoate (n-C8:0) [periplasm] | several | - | phoE [b0241] or ompF [b0929] or ompN [b1377] or ompC [b2215] | -
Ornithine transport via diffusion (extracellular to periplasm) | Ornithine [extracellular space] <-> Ornithine [periplasm] | several | - | phoE [b0241] or ompF [b0929] or ompN [b1377] or ompC [b2215] | -
Orotate transport via diffusion (extracellular to periplasm) | Orotate [extracellular space] <-> Orotate [periplasm] | several | - | ompN [b1377] or ompF [b0929] or ompC [b2215] or phoE [b0241] | -
Phenethylacetaldehyde transport via diffusion (extracellular to periplasm) | Phenylacetaldehyde [extracellular space] <-> Phenylacetaldehyde [periplasm] | several | - | phoE [b0241] or ompF [b0929] or ompN [b1377] or ompC [b2215] | -
Phenethylamine transport via diffusion (extracellular to periplasm) | Phenethylamine [extracellular space] <-> Phenethylamine [periplasm] | several | - | phoE [b0241] or ompF [b0929] or ompN [b1377] or ompC [b2215] | -
L-phenylalanine transport via diffusion (extracellular to periplasm) | L-Phenylalanine [extracellular space] <-> L-Phenylalanine [periplasm] | several | - | phoE [b0241] or ompF [b0929] or ompN [b1377] or ompC [b2215] | -
Phosphate transport via diffusion (extracellular to periplasm) | Phosphate [extracellular space] <-> Phosphate [periplasm] | several | - | phoE [b0241] or ompF [b0929] or ompN [b1377] or ompC [b2215] | -
Pantothenate transport via diffusion (extracellular to periplasm) | (R)-Pantothenate [extracellular space] <-> (R)-Pantothenate [periplasm] | several | - | phoE [b0241] or ompF [b0929] or ompN [b1377] or ompC [b2215] | -
Propanal transport via diffusion (extracellular to periplasm) | Propanal [extracellular space] <-> Propanal [periplasm] | several | - | phoE [b0241] or ompF [b0929] or ompN [b1377] or ompC [b2215] | -
Propionate transport via diffusion | Propionate (n-C3:0) [extracellular space] <-> Propionate (n-C3:0) [periplasm] | several | - | phoE [b0241] or ompN [b1377] or ompF [b0929] or ompC [b2215] | -
3-phenylpropionate transport via diffusion (extracellular to periplasm) | Phenylpropanoate [extracellular space] <-> Phenylpropanoate [periplasm] | several | - | phoE [b0241] or ompF [b0929] or ompN [b1377] or ompC [b2215] | -
Phosphonate transport via diffusion (extracellular to periplasm) | Phosphonate [extracellular space] <-> Phosphonate [periplasm] | several | - | phoE [b0241] or ompF [b0929] or ompN [b1377] or ompC [b2215] | -
L-Prolinylglycine transport via diffusion (extracellular to periplasm) | L-Prolinylglycine [extracellular space] <-> L-Prolinylglycine [periplasm] | several | - | phoE [b0241] or ompF [b0929] or ompN [b1377] or ompC [b2215] | -
L-proline transport via diffusion (extracellular to periplasm) | L-Proline [extracellular space] <-> L-Proline [periplasm] | several | - | ompN [b1377] or ompC [b2215] or phoE [b0241] or ompF [b0929] | -
Psicoselysine transporter via diffusion (extracellular) | Psicoselysine [extracellular space] <-> Psicoselysine [periplasm] | several | - | ompF [b0929] or ompC [b2215] or ompN [b1377] or phoE [b0241] | -
Phospho-L-serine transport via diffusion (extracellular to periplasm) | O-Phospho-L-serine [extracellular space] <-> O-Phospho-L-serine [periplasm] | several | - | phoE [b0241] or ompF [b0929] or ompN [b1377] or ompC [b2215] | -
Pseudouridine transport via diffusion (extracellular to periplasm) | Pseudouridine [extracellular space] <-> Pseudouridine [periplasm] | several | - | ompF [b0929] or ompN [b1377] or ompC [b2215] or phoE [b0241] | -
Putrescine transport via diffusion (extracellular to periplasm) | Putrescine [extracellular space] <-> Putrescine [periplasm] | several | - | phoE [b0241] or ompF [b0929] or ompN [b1377] or ompC [b2215] | -
Pyridoxamine transport via diffusion (extracellular) | Pyridoxamine [extracellular space] <-> Pyridoxamine [periplasm] | several | - | ompC [b2215] or ompF [b0929] or ompN [b1377] or phoE [b0241] | -
Pyridoxine transport via diffusion (extracellular) | Pyridoxine [extracellular space] <-> Pyridoxine [periplasm] | several | - | ompC [b2215] or ompF [b0929] or ompN [b1377] or phoE [b0241] | -
Pyridoxal transport via diffusion (extracellular) | Pyridoxal [extracellular space] <-> Pyridoxal [periplasm] | several | - | ompC [b2215] or ompF [b0929] or ompN [b1377] or phoE [b0241] | -
Pyruvate transport via diffusion (extracellular to periplasm) | Pyruvate [extracellular space] <-> Pyruvate [periplasm] | several | - | phoE [b0241] or ompF [b0929] or ompN [b1377] or ompC [b2215] | -
Quinate transport via diffusion (extracellular to periplasm) | Quinate [extracellular space] <-> Quinate [periplasm] | several | - | ompC [b2215] or ompN [b1377] or phoE [b0241] or ompF [b0929] | -
Ribose 5-phosphate transport via diffusion (extracellular to periplasm) | Alpha-D-Ribose 5-phosphate [extracellular space] <-> Alpha-D-Ribose 5-phosphate [periplasm] | several | - | phoE [b0241] or ompF [b0929] or ompN [b1377] or ompC [b2215] | -
Ribose transport via diffusion (extracellular to periplasm) | D-Ribose [extracellular space] <-> D-Ribose [periplasm] | several | - | phoE [b0241] or ompF [b0929] or ompN [b1377] or ompC [b2215] | -
L-rhamnose transport via diffusion (extracellular to periplasm) | L-Rhamnose [extracellular space] <-> L-Rhamnose [periplasm] | several | - | phoE [b0241] or ompC [b2215] or ompF [b0929] or ompN [b1377] | -
D-sorbitol transport via diffusion (extracellular to periplasm) | D-Sorbitol [extracellular space] <-> D-Sorbitol [periplasm] | several | - | phoE [b0241] or ompF [b0929] or ompN [b1377] or ompC [b2215] | -
Selenate transport via diffusion (extracellular to periplasm) | Selenate [extracellular space] <-> Selenate [periplasm] | several | - | ompN [b1377] or ompF [b0929] or ompC [b2215] or phoE [b0241] | -
L-serine transport via diffusion (extracellular to periplasm) | L-Serine [extracellular space] <-> L-Serine [periplasm] | several | - | phoE [b0241] or ompF [b0929] or ompN [b1377] or ompC [b2215] | -
Shikimate transport via diffusion (extracellular to periplasm) | Shikimate [extracellular space] <-> Shikimate [periplasm] | several | - | phoE [b0241] or ompF [b0929] or ompN [b1377] or ompC [b2215] | -
Selenite transport via diffusion (extracellular to periplasm) | Selenite [extracellular space] <-> Selenite [periplasm] | several | - | ompN [b1377] or ompF [b0929] or ompC [b2215] or phoE [b0241] | -
SO2 transport via diffusion (extracellular to periplasm) | Sulfur dioxide [extracellular space] <-> Sulfur dioxide [periplasm] | several | - | phoE [b0241] or ompF [b0929] or ompN [b1377] or ompC [b2215] | -
Sulfite transport via diffusion (extracellular to periplasm) | Sulfite [extracellular space] <-> Sulfite [periplasm] | several | - | phoE [b0241] or ompF [b0929] or ompN [b1377] or ompC [b2215] | -
Sulfate transport via diffusion (extracellular to periplasm) | Sulfate [extracellular space] <-> Sulfate [periplasm] | several | - | phoE [b0241] or ompF [b0929] or ompN [b1377] or ompC [b2215] | -
Spermidine transport via diffusion (extracellular to periplasm) | Spermidine [extracellular space] <-> Spermidine [periplasm] | several | - | ompC [b2215] or phoE [b0241] or ompF [b0929] or ompN [b1377] | -
Succinate transport via diffusion (extracellular to periplasm) | Succinate [extracellular space] <-> Succinate [periplasm] | several | - | phoE [b0241] or ompF [b0929] or ompN [b1377] or ompC [b2215] | -
Sucrose transport transport via diffusion (extracellular to periplasm) | Sucrose [extracellular space] <-> Sucrose [periplasm] | several | - | phoE [b0241] or ompF [b0929] or ompN [b1377] or ompC [b2215] | -
Sulfoaceate transport via diffusion (extracellular to periplasm) | Sulfoacetate [extracellular space] <-> Sulfoacetate [periplasm] | several | - | ompN [b1377] or ompC [b2215] or phoE [b0241] or ompF [b0929] | -
D-tartrate transport via diffusion (extracellular to periplasm) | D-tartrate [extracellular space] <-> D-tartrate [periplasm] | several | - | ompN [b1377] or ompC [b2215] or phoE [b0241] or ompF [b0929] | -
Tartrate transport via diffusion (extracellular to periplasm) | L-tartrate [extracellular space] <-> L-tartrate [periplasm] | several | - | phoE [b0241] or ompF [b0929] or ompN [b1377] or ompC [b2215] | -
Taurine transport via diffusion (extracellular to periplasm) | Taurine [extracellular space] <-> Taurine [periplasm] | several | - | phoE [b0241] or ompF [b0929] or ompN [b1377] or ompC [b2215] | -
Thiocyanate transport via diffusion (extracellular to periplasm) | Thiocyanate [extracellular space] <-> Thiocyanate [periplasm] | several | - | phoE [b0241] or ompF [b0929] or ompN [b1377] or ompC [b2215] | -
Thymidine transport via diffusion (extracellular to periplasm) | Thymidine [extracellular space] <-> Thymidine [periplasm] | several | - | phoE [b0241] or ompF [b0929] or ompN [b1377] or ompC [b2215] | -
Thiamine transport via diffusion (extracellular to periplasm) | Thiamin [extracellular space] <-> Thiamin [periplasm] | several | - | phoE [b0241] or ompF [b0929] or ompN [b1377] or ompC [b2215] | -
Phospho-L-threonine transport via diffusion (extracellular to periplasm) | L-Threonine O-3-phosphate [extracellular space] <-> L-Threonine O-3-phosphate [periplasm] | several | - | phoE [b0241] or ompF [b0929] or ompN [b1377] or ompC [b2215] | -
L-threonine transport via diffusion (extracellular to periplasm) | L-Threonine [extracellular space] <-> L-Threonine [periplasm] | several | - | phoE [b0241] or ompF [b0929] or ompN [b1377] or ompC [b2215] | -
Thymine transport via diffusion (extracellular to periplasm) | Thymine [extracellular space] <-> Thymine [periplasm] | several | - | phoE [b0241] or ompN [b1377] or ompC [b2215] or ompF [b0929] | -
Trimethylamine N-oxide transport via diffusion (extracellular to periplasm) | Trimethylamine N-oxide [extracellular space] <-> Trimethylamine N-oxide [periplasm] | several | - | phoE [b0241] or ompF [b0929] or ompN [b1377] or ompC [b2215] | -
Trimethylamine transport via diffusion (extracellular to periplasm) | Trimethylamine [extracellular space] <-> Trimethylamine [periplasm] | several | - | phoE [b0241] or ompF [b0929] or ompN [b1377] or ompC [b2215] | -
Trehalose transport via diffusion (extracellular to periplasm) | Trehalose [extracellular space] <-> Trehalose [periplasm] | several | - | phoE [b0241] or ompF [b0929] or ompN [b1377] or ompC [b2215] | -
L-tryptophan transport via diffusion (extracellular to periplasm) | L-Tryptophan [extracellular space] <-> L-Tryptophan [periplasm] | several | - | phoE [b0241] or ompF [b0929] or ompN [b1377] or ompC [b2215] | -
Thiosulfate transport via diffusion (extracellular to periplasm) | Thiosulfate [extracellular space] <-> Thiosulfate [periplasm] | several | - | phoE [b0241] or ompF [b0929] or ompN [b1377] or ompC [b2215] | -
Tetracycline transport via diffusion (extracellular to periplasm) | Tetracycline [extracellular space] <-> Tetracycline [periplasm] | several | - | ompF [b0929] or phoE [b0241] or ompN [b1377] or ompC [b2215] | -
Tungstate transport via diffusion (extracellular to periplasm) | Tungstate [extracellular space] <-> Tungstate [periplasm] | several | - | ompF [b0929] or ompC [b2215] or ompN [b1377] or phoE [b0241] | -
Tyramine transport via diffusion (extracellular to periplasm) | Tyramine [extracellular space] <-> Tyramine [periplasm] | several | - | phoE [b0241] or ompF [b0929] or ompN [b1377] or ompC [b2215] | -
Phopho-L-tyrosine transport via diffusion (extracellular to periplasm) | Phosphotyrosine [extracellular space] <-> Phosphotyrosine [periplasm] | several | - | phoE [b0241] or ompF [b0929] or ompN [b1377] or ompC [b2215] | -
L-tyrosine transport via diffusion (extracellular to periplasm) | L-Tyrosine [extracellular space] <-> L-Tyrosine [periplasm] | several | - | phoE [b0241] or ompF [b0929] or ompN [b1377] or ompC [b2215] | -
UDP-N-acetyl-D-glucosamine transport via diffusion (extracellular to periplasm) | UDP-N-acetyl-D-glucosamine [extracellular space] <-> UDP-N-acetyl-D-glucosamine [periplasm] | several | - | phoE [b0241] or ompF [b0929] or ompN [b1377] or ompC [b2215] | -
UDP-N-acetyl-D-galactosamine transport via diffusion (extracellular to periplasm) | UDP-N-acetyl-D-galactosamine [extracellular space] <-> UDP-N-acetyl-D-galactosamine [periplasm] | several | - | phoE [b0241] or ompF [b0929] or ompN [b1377] or ompC [b2215] | -
UDPgalactose transport via diffusion (extracellular to periplasm) | UDPgalactose [extracellular space] <-> UDPgalactose [periplasm] | several | - | ompF [b0929] or ompN [b1377] or ompC [b2215] or phoE [b0241] | -
UDP-D-glucuronate transport via diffusion (extracellular to periplasm) | UDP-D-glucuronate [extracellular space] <-> UDP-D-glucuronate [periplasm] | several | - | phoE [b0241] or ompF [b0929] or ompN [b1377] or ompC [b2215] | -
UDPglucose transport via diffusion (extracellular to periplasm) | UDPglucose [extracellular space] <-> UDPglucose [periplasm] | several | - | phoE [b0241] or ompF [b0929] or ompN [b1377] or ompC [b2215] | -
UMP transport via diffusion (extracellular to periplasm) | UMP [extracellular space] <-> UMP [periplasm] | several | - | ompF [b0929] or ompN [b1377] or ompC [b2215] or phoE [b0241] | -
Uric acid transport | Urate [extracellular space] <-> Urate [periplasm] | several | - | ompC [b2215] or phoE [b0241] or ompF [b0929] or ompN [b1377] | -
Uracil transport via diffusion (extracellular to periplasm) | Uracil [extracellular space] <-> Uracil [periplasm] | several | - | phoE [b0241] or ompF [b0929] or ompN [b1377] or ompC [b2215] | -
Urea transport via diffusion (extracellular to periplasm) | Urea [extracellular space] <-> Urea [periplasm] | several | - | phoE [b0241] or ompF [b0929] or ompN [b1377] or ompC [b2215] | -
L-valine transport via diffusion (extracellular to periplasm) | L-Valine [extracellular space] <-> L-Valine [periplasm] | several | - | phoE [b0241] or ompF [b0929] or ompN [b1377] or ompC [b2215] | -
Xanthine transport via diffusion (extracellular to periplasm) | Xanthine [extracellular space] <-> Xanthine [periplasm] | several | - | phoE [b0241] or ompF [b0929] or ompN [b1377] or ompC [b2215] | -
XMP transport via diffusion (extracellular to periplasm) | Xanthosine 5'-phosphate [extracellular space] <-> Xanthosine 5'-phosphate [periplasm] | several | - | phoE [b0241] or ompF [b0929] or ompN [b1377] or ompC [b2215] | -
Xanthosine transport via diffusion (extracellular to periplasm) | Xanthosine [extracellular space] <-> Xanthosine [periplasm] | several | - | phoE [b0241] or ompF [b0929] or ompN [b1377] or ompC [b2215] | -
L-xylulose transport via diffusion (extracellular to periplasm) | L-Xylulose [extracellular space] <-> L-Xylulose [periplasm] | several | - | phoE [b0241] or ompF [b0929] or ompN [b1377] or ompC [b2215] | -
D-xylose transport via diffusion (extracellular to periplasm) | D-Xylose [extracellular space] <-> D-Xylose [periplasm] | several | - | phoE [b0241] or ompF [b0929] or ompN [b1377] or ompC [b2215] | -
Zinc (Zn+2) transport via diffusion (extracellular to periplasm) | Zinc [extracellular space] <-> Zinc [periplasm] | several | - | phoE [b0241] or ompF [b0929] or ompN [b1377] or ompC [b2215] | -

Subsystem: Transport, Outer Membrane Porin